MEint4252Balanced (celawson87/reverseEcology): De Novo Purine Biosynthesis
Organism: an organism or community that the file does not name
4 reactions and 3 genes.

1. 10-Formyltetrahydrofolate:5'-phosphoribosyl-5-amino-4-, EC 2.1.2.3
   10-Formyltetrahydrofolate + AICAR <-> Tetrahydrofolate + FAICAR  (cytoplasm)
   Genes: kb|g.236121.CDS.279 and kb|g.236121.CDS.279

2. IMP 1,2-hydrolase (decyclizing), EC 3.5.4.10
   H2O + IMP <-> FAICAR  (cytoplasm)
   Genes: kb|g.236121.CDS.279 and kb|g.236121.CDS.279

3. NCAIR synthetase and NCAIR mutase
   ATP + AIR + H2CO3 -> ADP + H+ + Phosphate + 5'-Phosphoribosyl-4-carboxy-5-aminoimidazole  (cytoplasm)
   Genes: kb|g.236121.CDS.245 and kb|g.236121.CDS.244

4. 1-(5-Phospho-D-ribosyl)-5-amino-4-imidazolecarboxylate carboxy-lyase, EC 4.1.1.21
   H+ + 5'-Phosphoribosyl-4-carboxy-5-aminoimidazole -> AIR + CO2  (cytoplasm)
   Genes: kb|g.236121.CDS.244 or kb|g.236121.CDS.245